# Cardiolipin Biosynthesis CL(18:4(6Z,9Z,12Z,15Z)/20:2(11Z,14Z)/20:2(11Z,14Z)/20:2(11Z,14Z)) (SMP0329498)

Organism: Mus musculus
Category: Metabolite Pathway / Metabolic

## Description
Cardiolipin (CL) is an important component of the inner mitochondrial membrane where it constitutes about 20% of the total lipid composition. It is essential for the optimal function of numerous enzymes that are involved in mitochondrial energy metabolism (Wikipedia). Cardiolipin biosynthesis occurs mainly in the mitochondria, but there also exists an alternative synthesis route for CDP-diacylglycerol that takes place in the endoplasmic reticulum. This second route may supplement this pathway. All membrane-localized enzymes are coloured dark green in the image. First, dihydroxyacetone phosphate (or glycerone phosphate) from glycolysis is used by the cytosolic enzyme glycerol-3-phosphate dehydrogenase [NAD(+)] to synthesize sn-glycerol 3-phosphate. Second, the mitochondrial outer membrane enzyme glycerol-3-phosphate acyltransferase esterifies an acyl-group to the sn-1 position of sn-glycerol 3-phosphate to form 1-acyl-sn-glycerol 3-phosphate (lysophosphatidic acid or LPA). Third, the enzyme 1-acyl-sn-glycerol-3-phosphate acyltransferase converts LPA into phosphatidic acid (PA or 1,2-diacyl-sn-glycerol 3-phosphate) by esterifying an acyl-group to the sn-2 position of the glycerol backbone. PA is then transferred to the inner mitochondrial membrane to continue cardiolipin synthesis. Fourth, magnesium-dependent phosphatidate cytidylyltransferase catalyzes the conversion of PA into CDP-diacylglycerol. Fifth, CDP-diacylglycerol--glycerol-3-phosphate 3-phosphatidyltransferase synthesizes phosphatidylglycerophosphate (PGP). Sixth, phosphatidylglycerophosphatase and protein-tyrosine phosphatase dephosphorylates PGP to form phosphatidylglycerol (PG). Last, cardiolipin synthase catalyzes the synthesis of cardiolipin by transferring a phosphatidyl group from a second CDP-diacylglycerol to PG. It requires a divalent metal cation cofactor.

## Reactions among these elements
1. Dihydroxyacetone phosphate + NADH => Glycerol 3-phosphate + NAD; catalyst: Glycerol-3-phosphate dehydrogenase [NAD(+)], cytoplasmic (Gpd1)
2. Stearidonoyl-CoA + Glycerol 3-phosphate => Coenzyme A + LysoPA(18:4(6Z,9Z,12Z,15Z)/0:0); catalyst: Glycerol-3-phosphate acyltransferase (Gpam)
3. LysoPA(18:4(6Z,9Z,12Z,15Z)/0:0) + Eicosadienoyl-CoA => Coenzyme A + PA(18:4(6Z,9Z,12Z,15Z)/20:2(11Z,14Z)); catalyst: 1-Acyl-sn-glycerol-3-phosphate acyltransferase epsilon

## Proteins
Glycerol-3-phosphate dehydrogenase [NAD(+)], cytoplasmic (Gpd1, P13707); Glycerol-3-phosphate dehydrogenase [NAD(+)], cytoplasmic (Gpd1, Q5DTS5); 1-Acyl-sn-glycerol-3-phosphate acyltransferase epsilon (Agpat5, Q9D1E8); 1-acyl-sn-glycerol-3-phosphate acyltransferase epsilon (Agpat5, Q8CGN6); Phosphatidate cytidylyltransferase 2 (Cds2, Q99L43); Phosphatidate cytidylyltransferase 2 (Cds2, Q6NSU1); CDP-diacylglycerol--glycerol-3-phosphate 3-phosphatidyltransferase, mitochondrial (Pgs1, Q8BHF7); CDP-diacylglycerol--glycerol-3-phosphate 3-phosphatidyltransferase, mitochondrial (Pgs1, Q8R4R7); Phosphatidylglycerophosphatase and protein-tyrosine phosphatase 1 (Ptpmt1, Q66GT5); Phosphatidylglycerophosphatase and protein-tyrosine phosphatase 1 (Ptpmt1, Q9D622); Glycerol-3-phosphate acyltransferase; Cardiolipin synthase

## Genes in the diagram
Gpam, Crls1

## Metabolites
Coenzyme A; Cytidine monophosphate; Cytidine triphosphate; Dihydroxyacetone phosphate; Eicosadienoyl-CoA; Glycerol 3-phosphate; Hydrogen Ion; LysoPA(18:4(6Z,9Z,12Z,15Z)/0:0); NAD; NADH; PA(18:4(6Z,9Z,12Z,15Z)/20:2(11Z,14Z)); PG(16:0/16:0); Phosphate; Pyrophosphate; Stearidonoyl-CoA; Water

## References
PMID 3027100, PMID 3755721, PMID 3015943, PMID 1721057, PMID 16682971, PMID 16141072